Tyrosine, Tryptophan, and Phenylalanine Metabolism in an organism or community that the file does not name
Subsystem of SRR9205980.asm1 (Gibbons-Lab/2021_microbiome_course_data), a genome-scale metabolic model of an organism or community that the file does not name. It holds 18 reactions and 16 genes.
The model file names no subsystems; reactions are grouped by the subsystem or pathway that their identifiers have in BiGG, VMH, KEGG or MetaCyc, so a group may be only a fragment of its pathway.

reaction | equation | compartment | EC | gene rule | PMID
3-deoxy-D-arabino-heptulosonate 7-phosphate synthetase | D-Erythrose 4-phosphate + H2O + Phosphoenolpyruvate => 2-Dehydro-3-deoxy-D-arabino-heptonate 7-phosphate + Phosphate | cytosol | 2.5.1.54 | k141_48_241 | -
3-dehydroquinate synthase | 2-Dehydro-3-deoxy-D-arabino-heptonate 7-phosphate => 3-Dehydroquinate + Phosphate | cytosol | 4.2.3.4 | k141_31_125 | -
3-dehydroquinate dehydratase, irreversible | 3-Dehydroquinate => 3-Dehydroshikimate + H2O | cytosol | 4.2.1.10 | k141_25_56 or k141_31_125 or k141_48_319 | -
Shikimate dehydrogenase | 3-Dehydroshikimate + H+ + NADPH <=> NADP+ + Shikimate | cytosol | 1.1.1.25, 1.1.1.282 | k141_31_125 or k141_63_40 | -
Shikimate kinase | ATP + Shikimate => ADP + H+ + Shikimate 5-phosphate | cytosol | 2.7.1.71 | k141_31_125 or k141_37_174 | -
3-phosphoshikimate 1-carboxyvinyltransferase | Phosphoenolpyruvate + Shikimate 5-phosphate <=> 5-O-(1-Carboxyvinyl)-3-phosphoshikimate + Phosphate | cytosol | 2.5.1.19 | k141_25_18 or k141_31_125 | -
Chorismate synthase | 5-O-(1-Carboxyvinyl)-3-phosphoshikimate => Chorismate + Phosphate | cytosol | 4.2.3.5 | k141_25_17 | -
Chorismate mutase | Chorismate => Prephenate | cytosol | 5.4.99.5 | k141_48_241 or k141_48_242 | -
Prephenate dehydrogenase | NAD+ + Prephenate => 3-(4-Hydroxyphenyl)pyruvate + CO2 + NADH | cytosol | 1.3.1.12 | k141_14_11 or k141_25_18 | -
Tyrosine transaminase | 2-Oxoglutarate + L-Tyrosine <=> 3-(4-Hydroxyphenyl)pyruvate + L-Glutamate | cytosol | 2.6.1.1, 2.6.1.5, 2.6.1.57, 2.6.1.9 | k141_1_124 or k141_37_30 or k141_47_24 or k141_47_40 | -
Phenylalanine transaminase | 2-Oxoglutarate + L-Phenylalanine <=> L-Glutamate + Phenylpyruvate | cytosol | 2.6.1.1, 2.6.1.5, 2.6.1.57, 2.6.1.9 | k141_1_124 or k141_37_30 or k141_47_24 or k141_47_40 | -
Prephenate dehydratase | H+ + Prephenate => CO2 + H2O + Phenylpyruvate | cytosol | 4.2.1.51, 4.2.1.91 | k141_48_242 | -
Anthranilate phosphoribosyltransferase | Anthranilate + 5-Phospho-alpha-D-ribose 1-diphosphate => Diphosphate + N-(5-Phospho-D-ribosyl)anthranilate | cytosol | 2.4.2.18 | - | -
Phosphoribosylanthranilate isomerase (irreversible) | N-(5-Phospho-D-ribosyl)anthranilate => 1-(2-Carboxyphenylamino)-1-deoxy-D-ribulose 5-phosphate | cytosol | 5.3.1.24 | - | -
Indole-3-glycerol-phosphate synthase | 1-(2-Carboxyphenylamino)-1-deoxy-D-ribulose 5-phosphate + H+ => C'-(3-Indolyl)-glycerol 3-phosphate + CO2 + H2O | cytosol | 4.1.1.48 | - | -
Tryptophan synthase (indoleglycerol phosphate) | C'-(3-Indolyl)-glycerol 3-phosphate + L-Serine => Glyceraldehyde 3-phosphate + H2O + L-Tryptophan | cytosol | 4.2.1.20 | - | -
Tryptophanase (L-tryptophan) | H2O + L-Tryptophan <=> Indole + Ammonium + Pyruvate | cytosol | 4.1.99.1 | k141_48_434 | -
Tryptophan synthase (indole) | Indole + L-Serine => H2O + L-Tryptophan | cytosol | 4.2.1.122, 4.2.1.20 | k141_63_68 | -

Genes: k141_48_241, k141_48_242, k141_25_17, k141_31_125, k141_25_56, k141_48_319, k141_1_124, k141_37_30, k141_47_24, k141_47_40, k141_14_11, k141_25_18, k141_63_40, k141_37_174, k141_48_434, k141_63_68